One subsystem of genome-scale metabolic model for Pseudomonas aeruginosa PAO1 (medeirosfilho1/Integration-paeruginosa), a genome-scale metabolic model of Pseudomonas aeruginosa PAO1: 87 reactions and 54 genes (part 3 of 17).

(continued) PA3454) or (PA1737 and PA2815 and PA3426 and PA3454) or (PA1737 and PA2815 and PA3454) and PA4330 or (PA1737 and PA2815 and PA3454) and PA5188 or (PA1737 and PA2841 and PA2940 and PA4435) or (PA1737 and PA2841 and PA2940 and PA4994) or (PA1737 and PA2841 and foaB [PA3013] and PA4435) or (PA1737 and PA2841 and foaB [PA3013] and PA4994) or (PA1737 and PA2841 and PA3454 and PA4435) or (PA1737 and PA2841 and PA3454 and PA4994) or PA1737 and (PA2940 and faoA [PA3014] and PA4435) or PA1737 and (PA2940 and faoA [PA3014] and PA4994) or (PA1737 and PA2940 and PA3426 and PA4435) or (PA1737 and PA2940 and PA3426 and PA4994) or (PA1737 and PA2940 and PA4330 and PA4435) or (PA1737 and PA2940 and PA4330 and PA4994) or (PA1737 and PA2940 and PA4435) and PA5188 or (PA1737 and PA2940 and PA4994) and PA5188 or PA1737 and (foaB [PA3013] and faoA [PA3014] and PA4435) or PA1737 and (foaB [PA3013] and faoA [PA3014] and PA4994) or (PA1737 and foaB [PA3013] and PA3426 and PA4435) or (PA1737 and foaB [PA3013] and PA3426 and PA4994) or (PA1737 and foaB [PA3013] and PA4330 and PA4435) or (PA1737 and foaB [PA3013] and PA4330 and PA4994) or (PA1737 and foaB [PA3013] and PA4435) and PA5188 or (PA1737 and foaB [PA3013] and PA4994) and PA5188 or PA1737 and (faoA [PA3014] and PA3454 and PA4435) or PA1737 and (faoA [PA3014] and PA3454 and PA4994) or (PA1737 and PA3426 and PA3454 and PA4435) or (PA1737 and PA3426 and PA3454 and PA4994) or (PA1737 and PA3454 and PA4330 and PA4435) or (PA1737 and PA3454 and PA4330 and PA4994) or (PA1737 and PA3454 and PA4435) and PA5188 or (PA1737 and PA3454 and PA4994) and PA5188 or PA1748 and (PA2550 and PA2940 and faoA [PA3014]) or (PA1748 and PA2550 and PA2940 and PA5188) or PA1748 and (PA2550 and foaB [PA3013] and faoA [PA3014]) or (PA1748 and PA2550 and foaB [PA3013] and PA5188) or PA1748 and (PA2550 and faoA [PA3014] and PA3454) or (PA1748 and PA2550 and PA3454 and PA5188) or PA1748 and (PA2815 and PA2940 and faoA [PA3014]) or (PA1748 and PA2815 and PA2940 and PA5188) or PA1748 and (PA2815 and foaB [PA3013] and faoA [PA3014]) or (PA1748 and PA2815 and foaB [PA3013] and PA5188) or PA1748 and (PA2815 and faoA [PA3014] and PA3454) or (PA1748 and PA2815 and PA3454 and PA5188) or PA1748 and (PA2940 and faoA [PA3014] and PA4435) or PA1748 and (PA2940 and faoA [PA3014] and PA4994) or (PA1748 and PA2940 and PA4435 and PA5188) or (PA1748 and PA2940 and PA4994 and PA5188) or PA1748 and (foaB [PA3013] and faoA [PA3014] and PA4435) or PA1748 and (foaB [PA3013] and faoA [PA3014] and PA4994) or (PA1748 and foaB [PA3013] and PA4435 and PA5188) or (PA1748 and foaB [PA3013] and PA4994 and PA5188) or PA1748 and (faoA [PA3014] and PA3454 and PA4435) or PA1748 and (faoA [PA3014] and PA3454 and PA4994) or (PA1748 and PA3454 and PA4435 and PA5188) or (PA1748 and PA3454 and PA4994 and PA5188) or PA1821 and (PA2550 and PA2940 and faoA [PA3014]) or (PA1821 and PA2550 and PA2940 and PA5188) or PA1821 and (PA2550 and foaB [PA3013] and faoA [PA3014]) or (PA1821 and PA2550 and foaB [PA3013] and PA5188) or PA1821 and (PA2550 and faoA [PA3014] and PA3454) or (PA1821 and PA2550 and PA3454 and PA5188) or PA1821 and (PA2815 and PA2940 and faoA [PA3014]) or (PA1821 and PA2815 and PA2940 and PA5188) or PA1821 and (PA2815 and foaB [PA3013] and faoA [PA3014]) or (PA1821 and PA2815 and foaB [PA3013] and PA5188) or PA1821 and (PA2815 and faoA [PA3014] and PA3454) or (PA1821 and PA2815 and PA3454 and PA5188) or PA1821 and (PA2940 and faoA [PA3014] and PA4435) or PA1821 and (PA2940 and faoA [PA3014] and PA4994) or (PA1821 and PA2940 and PA4435 and PA5188) or (PA1821 and PA2940 and PA4994 and PA5188) or PA1821 and (foaB [PA3013] and faoA [PA3014] and PA4435) or PA1821 and (foaB [PA3013] and faoA [PA3014] and PA4994) or (PA1821 and foaB [PA3013] and PA4435 and PA5188) or (PA1821 and foaB [PA3013] and PA4994 and PA5188) or PA1821 and (faoA [PA3014] and PA3454 and PA4435) or PA1821 and (faoA [PA3014] and PA3454 and PA4994) or (PA1821 and PA3454 and PA4435 and PA5188) or (PA1821 and PA3454 and PA4994 and PA5188) or (PA2550 and PA2767 and PA2940 and faoA [PA3014]) or (PA2550 and PA2767 and PA2940 and PA5188) or (PA2550 and PA2767 and foaB [PA3013] and faoA [PA3014]) or (PA2550 and PA2767 and foaB [PA3013] and PA5188) or (PA2550 and PA2767 and faoA [PA3014] and PA3454) or (PA2550 and PA2767 and PA3454 and PA5188) or (PA2550 and PA2841 and PA2940 and faoA [PA3014]) or (PA2550 and PA2841 and PA2940 and PA5188) or (PA2550 and PA2841 and foaB [PA3013] and faoA [PA3014]) or (PA2550 and PA2841 and foaB [PA3013] and PA5188) or (PA2550 and PA2841 and faoA [PA3014] and PA3454) or (PA2550 and PA2841 and PA3454 and PA5188) or (PA2550 and PA2940 and faoA [PA3014]) and PA3426 or (PA2550 and PA2940 and faoA [PA3014]) and PA4330 or (PA2550 and PA2940 and faoA [PA3014]) and PA5188 or (PA2550 and PA2940 and PA3426 and PA5188) or (PA2550 and PA2940 and PA4330 and PA5188) or (PA2550 and foaB [PA3013] and faoA [PA3014]) and PA3426 or (PA2550 and foaB [PA3013] and faoA [PA3014]) and PA4330 or (PA2550 and foaB [PA3013] and faoA [PA3014]) and PA5188 or (PA2550 and foaB [PA3013] and PA3426 and PA5188) or (PA2550 and foaB [PA3013] and PA4330 and PA5188) or (PA2550 and faoA [PA3014] and PA3426 and PA3454) or (PA2550 and faoA [PA3014] and PA3454) and PA4330 or (PA2550 and faoA [PA3014] and PA3454) and PA5188 or (PA2550 and PA3426 and PA3454 and PA5188) or (PA2550 and PA3454 and PA4330 and PA5188) or PA2767 and (PA2815 and PA2940 and faoA [PA3014]) or (PA2767 and PA2815 and PA2940 and PA5188) or PA2767 and (PA2815 and foaB [PA3013] and faoA [PA3014]) or (PA2767 and PA2815 and foaB [PA3013] and PA5188) or PA2767 and (PA2815 and faoA [PA3014] and PA3454) or (PA2767 and PA2815 and PA3454 and PA5188) or PA2767 and (PA2940 and faoA [PA3014] and PA4435) or PA2767 and (PA2940 and faoA [PA3014] and PA4994) or (PA2767 and PA2940 and PA4435 and PA5188) or (PA2767 and PA2940 and PA4994 and PA5188) or PA2767 and (foaB [PA3013] and faoA [PA3014] and PA4435) or PA2767 and (foaB [PA3013] and faoA [PA3014] and PA4994) or (PA2767 and foaB [PA3013] and PA4435 and PA5188) or (PA2767 and foaB [PA3013] and PA4994 and PA5188) or PA2767 and (faoA [PA3014] and PA3454 and PA4435) or PA2767 and (faoA [PA3014] and PA3454 and PA4994) or (PA2767 and PA3454 and PA4435 and PA5188) or (PA2767 and PA3454 and PA4994 and PA5188) or (PA2815 and PA2841 and PA2940 and faoA [PA3014]) or (PA2815 and PA2841 and PA2940 and PA5188) or (PA2815 and PA2841 and foaB [PA3013] and faoA [PA3014]) or (PA2815 and PA2841 and foaB [PA3013] and PA5188) or (PA2815 and PA2841 and faoA [PA3014] and PA3454) or (PA2815 and PA2841 and PA3454 and PA5188) or (PA2815 and PA2940 and faoA [PA3014]) and PA3426 or (PA2815 and PA2940 and faoA [PA3014]) and PA4330 or (PA2815 and PA2940 and faoA [PA3014]) and PA5188 or (PA2815 and PA2940 and PA3426 and PA5188) or (PA2815 and PA2940 and PA4330 and PA5188) or (PA2815 and foaB [PA3013] and faoA [PA3014]) and PA3426 or (PA2815 and foaB [PA3013] and faoA [PA3014]) and PA4330 or (PA2815 and foaB [PA3013] and faoA [PA3014]) and PA5188 or (PA2815 and foaB [PA3013] and PA3426 and PA5188) or (PA2815 and foaB [PA3013] and PA4330 and PA5188) or (PA2815 and faoA [PA3014] and PA3426 and PA3454) or (PA2815 and faoA [PA3014] and PA3454) and PA4330 or (PA2815 and faoA [PA3014] and PA3454) and PA5188 or (PA2815 and PA3426 and PA3454 and PA5188) or (PA2815 and PA3454 and PA4330 and PA5188) or PA2841 and (PA2940 and faoA [PA3014] and PA4435) or PA2841 and (PA2940 and faoA [PA3014] and PA4994) or (PA2841 and PA2940 and PA4435 and PA5188) or (PA2841 and PA2940 and PA4994 and PA5188) or PA2841 and (foaB [PA3013] and faoA [PA3014] and PA4435) or PA2841 and (foaB [PA3013] and faoA [PA3014] and PA4994) or (PA2841 and foaB [PA3013] and PA4435 and PA5188) or (PA2841 and foaB [PA3013] and PA4994 and PA5188) or PA2841 and (faoA [PA3014] and PA3454 and PA4435) or PA2841 and (faoA [PA3014] and PA3454 and PA4994) or (PA2841 and PA3454 and PA4435 and PA5188) or (PA2841 and PA3454 and PA4994 and PA5188) or (PA2940 and faoA [PA3014] and PA3426 and PA4435) or (PA2940 and faoA [PA3014] and PA3426 and PA4994) or (PA2940 and faoA [PA3014] and PA4330 and PA4435) or (PA2940 and faoA [PA3014] and PA4330 and PA4994) or (PA2940 and faoA [PA3014] and PA4435) and PA5188 or (PA2940 and faoA [PA3014] and PA4994) and PA5188 or (PA2940 and PA3426 and PA4435 and PA5188) or (PA2940 and PA3426 and PA4994 and PA5188) or (PA2940 and PA4330 and PA4435 and PA5188) or (PA2940 and PA4330 and PA4994 and PA5188) or (foaB [PA3013] and faoA [PA3014] and PA3426 and PA4435) or (foaB [PA3013] and faoA [PA3014] and PA3426 and PA4994) or (foaB [PA3013] and faoA [PA3014] and PA4330 and PA4435) or (foaB [PA3013] and faoA [PA3014] and PA4330 and PA4994) or (foaB [PA3013] and faoA [PA3014] and PA4435) and PA5188 or (foaB [PA3013] and faoA [PA3014] and PA4994) and PA5188 or (foaB [PA3013] and PA3426 and PA4435 and PA5188) or (foaB [PA3013] and PA3426 and PA4994 and PA5188) or (foaB [PA3013] and PA4330 and PA4435 and PA5188) or (foaB [PA3013] and PA4330 and PA4994 and PA5188) or (faoA [PA3014] and PA3426 and PA3454 and PA4435) or (faoA [PA3014] and PA3426 and PA3454 and PA4994) or (faoA [PA3014] and PA3454 and PA4330 and PA4435) or (faoA [PA3014] and PA3454 and PA4330 and PA4994) or (faoA [PA3014] and PA3454 and PA4435) and PA5188 or (faoA [PA3014] and PA3454 and PA4994) and PA5188 or (PA3426 and PA3454 and PA4435 and PA5188) or (PA3426 and PA3454 and PA4994 and PA5188) or (PA3454 and PA4330 and PA4435 and PA5188) or (PA3454 and PA4330 and PA4994 and PA5188)
   Note: PROTEIN_ASSOCIATION: (PA0879 or PA1187 or PA1535 or PA2550 or PA4435 or PA4994 or PA2815) and (PA0744 or PA0745 or PA1021 or PA1240 or PA1629 or PA1737 or PA1748 or PA1821 or PA2767 or PA2841 or FaoA or PA3426 or PA4330) and (PA1737 or FaoA or PA5188) and (PA2940 or FoaB or PA3454)
PROTEIN_CLASS: 2.3.1.16|1.1.1.35|4.2.1.17|1.3.8.7|1.3.99.-
SOURCE: Curation
DGR: null
DGR_ERROR: null
KEGG: null
METACYC: null
BIGG: null
IMO1056: null
KEGG_PATHWAY: null
METACYC_PATHWAY: null
MODELSEED_PATHWAY: null
REFERENCES: null

Subsystem: Fatty acid degradation